De Novo Triacylglycerol Biosynthesis TG(20:5(5Z,8Z,11Z,14Z,17Z)/16:0/22:5(7Z,10Z,13Z,16Z,19Z)) (SMP0026018, PW026893)

Organism: Homo sapiens
Category: Metabolic

Summary:
A triglyceride (TG, triacylglycerol, TAG, or triacylglyceride) is an ester derived from glycerol and three fatty acids. Triglycerides are the main constituents of body fat in humans and other animals, as well as vegetable fat. They are also present in the blood to enable the bidirectional transference of adipose fat and blood glucose from the liver, and are a major component of human skin oils. (Wikipedia) De novo biosynthesis of triglycerides is also known as the phosphatidic acid pathway, and it is mainly associated with the liver and adipose tissue. All membrane-localized enzymes are coloured dark green in the image. First, dihydroxyacetone phosphate (or glycerone phosphate) from glycolysis is used by the cytosolic enzyme glycerol-3-phosphate dehydrogenase [NAD(+)] to synthesize sn-glycerol 3-phosphate. Second, the mitochondrial outer membrane enzyme glycerol-3-phosphate acyltransferase esterifies an acyl-group to the sn-1 position of sn-glycerol 3-phosphate to form 1-acyl-sn-glycerol 3-phosphate (lysophosphatidic acid or LPA). The next three steps are localized to the endoplasmic reticulum membrane. The enzyme 1-acyl-sn-glycerol-3-phosphate acyltransferase converts LPA into phosphatidic acid (1,2-diacyl-sn-glycerol 3-phosphate) by esterifying an acyl-group to the sn-2 position of the glycerol backbone. Next, magnesium-dependent phosphatidate phosphatase catalyzes the conversion of phosphatidic acid into diacylglycerol. Last, the enzyme diacylglycerol O-acyltransferase synthesizes triacylglycerol from diacylglycerol and a fatty acyl-CoA.

Proteins:
Glycerol-3-phosphate acyltransferase 1, mitochondrial (GPAM, Q9HCL2); Glycerol-3-phosphate dehydrogenase [NAD(+)], cytoplasmic (GPD1, P21695); 1-acyl-sn-glycerol-3-phosphate acyltransferase alpha (AGPAT1, Q99943); Diacylglycerol O-acyltransferase 1 (DGAT1, O75907); Phosphatidate phosphatase LPIN1 (LPIN1, Q14693)

Metabolites:
Clupanodonoyl-CoA; Coenzyme A; DG(20:5(5Z,8Z,11Z,14Z,17Z)/16:0/0:0); Dihydroxyacetone phosphate; Eicosapentaenoyl-CoA; Glycerol 3-phosphate; Hydrogen Ion; LPA(20:5(5Z,8Z,11Z,14Z,17Z)/0:0); NAD; NADH; PA(20:5(5Z,8Z,11Z,14Z,17Z)/16:0); Palmityl-CoA; Phosphate; TG(20:5(5Z,8Z,11Z,14Z,17Z)/16:0/22:5(7Z,10Z,13Z,16Z,19Z)); Water

Steps:
1. NADH + Dihydroxyacetone phosphate + Hydrogen Ion => NAD + Glycerol 3-phosphate; enzyme: Glycerol-3-phosphate dehydrogenase [NAD(+)], cytoplasmic (GPD1)
2. Eicosapentaenoyl-CoA + Glycerol 3-phosphate => Coenzyme A + LPA(20:5(5Z,8Z,11Z,14Z,17Z)/0:0); enzyme: Glycerol-3-phosphate acyltransferase 1, mitochondrial (GPAM)
3. Palmityl-CoA + LPA(20:5(5Z,8Z,11Z,14Z,17Z)/0:0) => Coenzyme A + PA(20:5(5Z,8Z,11Z,14Z,17Z)/16:0); enzyme: 1-acyl-sn-glycerol-3-phosphate acyltransferase alpha (AGPAT1)
4. Water + PA(20:5(5Z,8Z,11Z,14Z,17Z)/16:0) => Phosphate + DG(20:5(5Z,8Z,11Z,14Z,17Z)/16:0/0:0); enzyme: Phosphatidate phosphatase LPIN1 (LPIN1)
5. Clupanodonoyl-CoA + DG(20:5(5Z,8Z,11Z,14Z,17Z)/16:0/0:0) => Coenzyme A + TG(20:5(5Z,8Z,11Z,14Z,17Z)/16:0/22:5(7Z,10Z,13Z,16Z,19Z)); enzyme: Diacylglycerol O-acyltransferase 1 (DGAT1)

Linked pathways:
Glycolysis via Dihydroxyacetone phosphate

References:
PMID 18238778, PMID 21873652, PMID 16214399, PMID 8944226, PMID 24549054, PMID 7772607, PMID 14702039, PMID 17974005